Cardiolipin Biosynthesis CL(18:1(9Z)/18:2(9Z,12Z)/22:5(7Z,10Z,13Z,16Z,19Z)/18:2(9Z,12Z)) (SMP0071019, PW072035)

Organism: Mus musculus
Category: Metabolic

Description
Cardiolipin (CL) is an important component of the inner mitochondrial membrane where it constitutes about 20% of the total lipid composition. It is essential for the optimal function of numerous enzymes that are involved in mitochondrial energy metabolism (Wikipedia). Cardiolipin biosynthesis occurs mainly in the mitochondria, but there also exists an alternative synthesis route for CDP-diacylglycerol that takes place in the endoplasmic reticulum. This second route may supplement this pathway. All membrane-localized enzymes are coloured dark green in the image. First, dihydroxyacetone phosphate (or glycerone phosphate) from glycolysis is used by the cytosolic enzyme glycerol-3-phosphate dehydrogenase [NAD(+)] to synthesize sn-glycerol 3-phosphate. Second, the mitochondrial outer membrane enzyme glycerol-3-phosphate acyltransferase esterifies an acyl-group to the sn-1 position of sn-glycerol 3-phosphate to form 1-acyl-sn-glycerol 3-phosphate (lysophosphatidic acid or LPA). Third, the enzyme 1-acyl-sn-glycerol-3-phosphate acyltransferase converts LPA into phosphatidic acid (PA or 1,2-diacyl-sn-glycerol 3-phosphate) by esterifying an acyl-group to the sn-2 position of the glycerol backbone. PA is then transferred to the inner mitochondrial membrane to continue cardiolipin synthesis. Fourth, magnesium-dependent phosphatidate cytidylyltransferase catalyzes the conversion of PA into CDP-diacylglycerol. Fifth, CDP-diacylglycerol--glycerol-3-phosphate 3-phosphatidyltransferase synthesizes phosphatidylglycerophosphate (PGP). Sixth, phosphatidylglycerophosphatase and protein-tyrosine phosphatase dephosphorylates PGP to form phosphatidylglycerol (PG). Last, cardiolipin synthase catalyzes the synthesis of cardiolipin by transferring a phosphatidyl group from a second CDP-diacylglycerol to PG. It requires a divalent metal cation cofactor.

Steps
1. NADH + Dihydroxyacetone phosphate + Hydrogen Ion => NAD + Glycerol 3-phosphate; catalyst: Glycerol-3-phosphate dehydrogenase [NAD(+)], cytoplasmic (Gpd1)
2. Oleoyl-CoA + Glycerol 3-phosphate => Coenzyme A + LPA(18:1(9Z)/0:0); catalyst: Glycerol-3-phosphate acyltransferase 1, mitochondrial (Gpam)
3. Linoleoyl-CoA + LPA(18:1(9Z)/0:0) => Coenzyme A + PA(18:1(9Z)/18:2(9Z,12Z)); catalyst: 1-acyl-sn-glycerol-3-phosphate acyltransferase epsilon (Agpat5)
4. Transport: PA(18:1(9Z)/18:2(9Z,12Z)) [Mitochondrial Outer Membrane] => PA(18:1(9Z)/18:2(9Z,12Z)) [Mitochondrial Inner Membrane]
5. Cytidine triphosphate + PA(18:1(9Z)/18:2(9Z,12Z)) => CDP-DG(18:1(9Z)/18:2(9Z,12Z)) + Pyrophosphate; catalyst: Phosphatidate cytidylyltransferase 2 (Cds2); EC 2.7.7.41
6. CDP-DG(18:1(9Z)/18:2(9Z,12Z)) + Glycerol 3-phosphate => Cytidine monophosphate + PGP(18:1(9Z)/18:2(9Z,12Z)); catalyst: CDP-diacylglycerol--glycerol-3-phosphate 3-phosphatidyltransferase, mitochondrial (Pgs1); EC 2.7.8.5
7. Water + PGP(18:1(9Z)/18:2(9Z,12Z)) => PG(18:1(9Z)/18:2(9Z,12Z)) + Phosphate; catalyst: Phosphatidylglycerophosphatase and protein-tyrosine phosphatase 1 (Ptpmt1)
8. PG(18:1(9Z)/18:2(9Z,12Z)) + CDP-DG(22:5(7Z,10Z,13Z,16Z,19Z)/18:2(9Z,12Z)) => Cytidine monophosphate + CL(18:1(9Z)/18:2(9Z,12Z)/22:5(7Z,10Z,13Z,16Z,19Z)/18:2(9Z,12Z)); catalyst: Cardiolipin synthase (CMP-forming) (Crls1)

Linked pathways
Glycolysis via Dihydroxyacetone phosphate

Proteins
Glycerol-3-phosphate acyltransferase 1, mitochondrial (Gpam, Q61586); Phosphatidylglycerophosphatase and protein-tyrosine phosphatase 1 (Ptpmt1, Q66GT5); CDP-diacylglycerol--glycerol-3-phosphate 3-phosphatidyltransferase, mitochondrial (Pgs1, Q8BHF7); Phosphatidate cytidylyltransferase 2 (Cds2, Q99L43); 1-acyl-sn-glycerol-3-phosphate acyltransferase epsilon (Agpat5, Q9D1E8); Cardiolipin synthase (CMP-forming) (Crls1, Q80ZM8); Glycerol-3-phosphate dehydrogenase [NAD(+)], cytoplasmic (Gpd1, P13707)

Metabolites
CDP-DG(18:1(9Z)/18:2(9Z,12Z)); CDP-DG(22:5(7Z,10Z,13Z,16Z,19Z)/18:2(9Z,12Z)); CL(18:1(9Z)/18:2(9Z,12Z)/22:5(7Z,10Z,13Z,16Z,19Z)/18:2(9Z,12Z)); Coenzyme A; Cytidine monophosphate; Cytidine triphosphate; Dihydroxyacetone phosphate; Glycerol 3-phosphate; Hydrogen Ion; LPA(18:1(9Z)/0:0); Linoleoyl-CoA; NAD; NADH; Oleoyl-CoA; PA(18:1(9Z)/18:2(9Z,12Z)); PG(18:1(9Z)/18:2(9Z,12Z)); PGP(18:1(9Z)/18:2(9Z,12Z)); Phosphate; Pyrophosphate; Water